226185.9 (emmamglass/PATHGENN): Drug metabolism - cytochrome P450
Organism: Enterococcus faecalis V583
4 reactions and 5 genes.
The model file names no subsystems; reactions are grouped by the subsystem or pathway that their identifiers have in BiGG, VMH, KEGG or MetaCyc, so a group may be only a fragment of its pathway.
The model names genes by KEGG entries, such as btw:BF38_4662. These are probably homologs, not this organism's own genes.

1. 2-phenyl-1,3-propanediol monocarbamate:NAD+ oxidoreductase, EC 1.1.1.1
   2-Phenyl-1,3-propanediol monocarbamate + NAD <=> 3-Carbamoyl-2-phenylpropionaldehyde + NADH + H+  (cytosol)
   Genes: btw:BF38_4662 or efa:EF0111 or efa:EF1826

2. 4-hydroxy-5-phenyltetrahydro-1,3-oxazin-2-one:NAD+ oxidoreductase, EC 1.1.1.1
   4-Hydroxy-5-phenyltetrahydro-1,3-oxazin-2-one + NAD => 5-Phenyl-1,3-oxazinane-2,4-dione + NADH + H+  (cytosol)
   Genes: btw:BF38_4662 or efa:EF0111 or efa:EF1826

3. alcophosphamide:NAD+ oxidoreductase, EC 1.1.1.1
   Aldophosphamide + NADH + H+ <=> Alcophosphamide + NAD  (cytosol)
   Genes: btw:BF38_4662 or efa:EF0111 or efa:EF1826

4. 4-Glutathionyl Cyclophosphamide Hydrolase, EC 2.5.1.18
   GSH + Aldophosphamide <=> 4-Glutathionyl cyclophosphamide + H2O  (cytosol)
   Genes: sas:SAS0873 or abs:AZOBR_p1130155